One subsystem of Enterobacter_3 (cgj-tang/MAMBO_MCMC_run), a genome-scale metabolic model of Enterobacter sp. 638: 26 reactions and 27 genes.
The model file names no subsystems; reactions are grouped by the subsystem or pathway that their identifiers have in BiGG, VMH, KEGG or MetaCyc, so a group may be only a fragment of its pathway.

- Acetyl-CoA + L-Serine => CoA + O-Acetyl-L-serine in the cytosol_0. acetyl CoA L serine O acetyltransferase (EC 2.3.1.30), encoded by fig|399742.10.peg.251.
- H2S + O-Acetyl-L-serine => Acetate + L-Cysteine in the cytosol_0. O3 acetyl L serine hydrogen sulfide 2 amino 2 carboxyethyltransferase (EC 2.5.1.47, 2.5.1.65), encoded by (fig|399742.10.peg.3089) or (fig|399742.10.peg.3094).
- L-Cysteine + O-Acetyl-L-homoserine <=> Acetate + H+ + Cystathionine in the cytosol_0. O-Acetyl-L-homoserine succinate-lyase (adding cysteine) (EC 2.5.1.48), encoded by fig|399742.10.peg.4200.
- H2O + L-Cysteine => NH3 + Pyruvate + H+ + H2S in the cytosol_0. L Cysteine hydrogen sulfide lyase deaminating pyruvate forming (EC 4.1.99.1, 4.4.1.1, 4.4.1.28), encoded by (fig|399742.10.peg.1910) or (fig|399742.10.peg.3579).
- Sulfite + Mercaptopyruvate <=> Pyruvate + H2S2O3 in the cytosol_0. 3-Mercaptopyruvate:cyanide sulfurtransferase (EC 2.8.1.2), encoded by fig|399742.10.peg.1402.
- 3-Sulfolactate <=> Pyruvate + Sulfite in the cytosol_0. 3-sulfolactate bisulfite-lyase (EC 4.4.1.24), encoded by fig|399742.10.peg.1942.
- Homocysteine + 5-Methyltetrahydropteroyltri-L-glutamate <=> L-Methionine + Tetrahydropteroyltri-L-glutamate in the cytosol_0. 5 Methyltetrahydropteroyltri L glutamate L homocysteine S methyltransferase (EC 2.1.1.14), encoded by (fig|399742.10.peg.2263) or (fig|399742.10.peg.4131).
- S-Adenosyl-L-methionine + Homocysteine <=> S-Adenosyl-homocysteine + L-Methionine + H+ in the cytosol_0. S-Adenosyl-L-methionine:L-homocysteine S-methyltransferase (EC 2.1.1.10), encoded by fig|399742.10.peg.964.
- H2O + S-Adenosyl-homocysteine <=> Adenine + S-Ribosylhomocysteine in the cytosol_0. S-Adenosyl-L-homocysteine homocysteinylribohydrolase (EC 3.2.2.9), encoded by (fig|399742.10.peg.831) and (fig|399742.10.peg.831).
- H2O + 5-Methylthioadenosine <=> Adenine + 5-Methylthio-D-ribose in the cytosol_0. Methylthioadenosine methylthioribohydrolase (EC 3.2.2.16, 3.2.2.9), encoded by (fig|399742.10.peg.831) and (fig|399742.10.peg.831).
- ATP + 5-Methylthio-D-ribose <=> ADP + H+ + methylthioribose-1-phosphate in the cytosol_0. ATP:S5-methyl-5-thio-D-ribose 1-phosphotransferase (EC 2.7.1.100), encoded by fig|399742.10.peg.1274.
- methylthioribose-1-phosphate <=> methylthioribulose-1-phosphate in the cytosol_0. 5-Methylthio-5-deoxy-D-ribose-1-phosphate ketol-isomerase (EC 5.3.1.23), encoded by fig|399742.10.peg.1275.
- methylthioribulose-1-phosphate => H2O + 2,3-diketo5-methylthio-1-phosphopentane in the cytosol_0. S-Methyl-5-thio-D-ribulose-1-phosphate hydro-lyase (EC 4.2.1.109), encoded by fig|399742.10.peg.1278.
- 2,3-diketo5-methylthio-1-phosphopentane <=> 2-Hydroxy-3-keto-5-methylthiopentenyl-1-phosphate in the cytosol_0. 2 3 diketo 5 methylthiopentyl 1 phosphate keto enol isomerase (EC 3.1.3.77, 5.3.2.5), encoded by fig|399742.10.peg.1277.
- H2O + 2-Hydroxy-3-keto-5-methylthiopentenyl-1-phosphate => Phosphate + 1,2-dihydroxy-3-keto-5-methylthiopentene in the cytosol_0. 2 hydroxy 5 methylthio 3 oxopent 1 enyl phosphate phosphohydrolase (EC 3.1.3.77, 3.1.3.87), encoded by fig|399742.10.peg.1277.
- O2 + 1,2-dihydroxy-3-keto-5-methylthiopentene => Formate + 2 H+ + 4-methylthio 2-oxobutyrate in the cytosol_0. 1 2 dihydroxy 5 methylthiopent 1 en 3 one oxygen oxidoreductase formate forming (EC 1.13.11.54), encoded by fig|399742.10.peg.1276.
- L-Glutamate + 4-methylthio 2-oxobutyrate <=> 2-Oxoglutarate + L-Methionine in the cytosol_0. 2-keto-4-methylthiobutyrate transamination (EC 2.6.1.5, 2.6.1.57), encoded by fig|399742.10.peg.1279.
- H2O + ATP + L-Methionine => Phosphate + PPi + S-Adenosyl-L-methionine + H+ in the cytosol_0. ATP L methionine S adenosyltransferase (EC 2.5.1.6), encoded by fig|399742.10.peg.3507.
- S-Adenosyl-L-methionine + H+ => CO2 + S-Adenosylmethioninamine in the cytosol_0. S adenosyl L methionine carboxy lyase 5 deoxy 5 adenosyl3 aminopropylmethylsulfonium forming (EC 4.1.1.50), encoded by fig|399742.10.peg.800.
- Putrescine + S-Adenosylmethioninamine => H+ + 5-Methylthioadenosine + Spermidine in the cytosol_0. S-Adenosylmethioninamine:putrescine 3-aminopropyltransferase (EC 2.5.1.16), encoded by fig|399742.10.peg.801.
- H2O + L-Methionine + trdox <=> L-Methionine S-oxide + trdrd in the cytosol_0. L-methionine:oxidized-thioredoxin S-oxidoreductase (EC 1.8.4.13, 1.8.4.14), encoded by fig|399742.10.peg.525.
- H2O + L-Methionine <=> NH3 + 2-Oxobutyrate + MTTL in the cytosol_0. L methionine methanethiol lyase deaminating2 oxobutanoate forming (EC 4.4.1.11), encoded by fig|399742.10.peg.2655.
- Homocysteine + 5-Methyltetrahydrofolate <=> L-Methionine + Tetrahydrofolate in the cytosol_0. 5-Methyltetrahydrofolate:L-homocysteine S-methyltransferase (EC 2.1.1.13), encoded by fig|399742.10.peg.350.
- NAD + 3-Mercaptolactate <=> NADH + H+ + Mercaptopyruvate in the cytosol_0. 3-Mercaptolactate:NAD+ oxidoreductase (EC 1.1.1.27), encoded by (fig|399742.10.peg.253) or (fig|399742.10.peg.2150).
- Succinyl-CoA + L-Homoserine => CoA + O-Succinyl-L-homoserine in the cytosol_0. Succinyl-CoA:L-homoserine O-succinyltransferase (EC 2.3.1.46), encoded by fig|399742.10.peg.345.
- H2O + O-Succinyl-L-homoserine => NH3 + Succinate + H+ + 2-Oxobutyrate in the cytosol_0. O Succinyl L homoserine succinate lyase deaminating 2 oxobutanoate forming (EC 2.5.1.48, 4.3.1.-), encoded by fig|399742.10.peg.4200.

Genes: fig|399742.10.peg.251, fig|399742.10.peg.831, fig|399742.10.peg.964, fig|399742.10.peg.3089, fig|399742.10.peg.3094, fig|399742.10.peg.1278, fig|399742.10.peg.1275, fig|399742.10.peg.2263, fig|399742.10.peg.4131, fig|399742.10.peg.1910, fig|399742.10.peg.3579, fig|399742.10.peg.3507, fig|399742.10.peg.4200, fig|399742.10.peg.1402, fig|399742.10.peg.1274, fig|399742.10.peg.525, fig|399742.10.peg.253, fig|399742.10.peg.2150, fig|399742.10.peg.1942, fig|399742.10.peg.1279, fig|399742.10.peg.2655, fig|399742.10.peg.1276, fig|399742.10.peg.350, fig|399742.10.peg.801, fig|399742.10.peg.1277, fig|399742.10.peg.345, fig|399742.10.peg.800

Subsystem: Cysteine and methionine metabolism